AGORA2 Cutibacterium acnes HL001PA1: Vitamin B12 metabolism
Organism: Cutibacterium acnes HL001PA1
27 reactions and 28 genes.

1. Cobinamide adenyltransferase, EC 2.5.1.17
   ATP + Cobinamide + H+ <-> Adenosyl cobinamide + triphosphate(5-)  (cytosol)
   Genes: HMPREF9603_RS00985

2. Adenosyl cobinamide kinase, EC 2.7.1.156
   Adenosyl cobinamide + ATP -> Adenosyl cobinamide phosphate + ADP + H+  (cytosol)
   Genes: WP_002547392.1 or HMPREF9603_RS03220 or HMPREF9603_RS03210

3. Adenosyl cobinamide phosphate guanyltransferase, EC 2.7.1.156
   Adenosyl cobinamide phosphate + GTP + H+ -> Adenosine-GDP-cobinamide + Diphosphate  (cytosol)
   Genes: 765105.8.2206_35.peg

4. Adenosylcobalamin 5-phosphate synthase, EC 3.1.3.73
   Adenosine-GDP-cobinamide + N1-(alpha-D-ribosyl)-5,6-dimethylbenzimidazole -> Adenosylcobalamin + GMP + H+  (cytosol)
   Genes: 765105.8.2207_37.peg

5. Adenosyl cobinamide kinase (GTP), EC 2.7.1.156
   Adenosyl cobinamide + GTP -> Adenosyl cobinamide phosphate + GDP + H+  (cytosol)
   Genes: WP_002547392.1 or HMPREF9603_RS03220 or HMPREF9603_RS03210

6. precorrin-3B C17-methyltransferase, EC 2.1.1.131
   S-Adenosyl-L-methionine + cobalt-precorrin 3 -> S-Adenosyl-L-homocysteine + cobalt-precorrin 4  (cytosol)
   Genes: 765105.8.2186_9.peg

7. S adenosyl L methionine precorrin 1 C methyltransferase
   S-Adenosyl-L-methionine + Precorrin 1 <-> S-Adenosyl-L-homocysteine + dihydrosirohydrochlorin  (cytosol)
   Genes: HMPREF9603_RS00975 or HMPREF9603_RS01535 or HMPREF9603_RS01050

8. S adenosyl L methionine uroporphyrinogen III C methyltransferase
   S-Adenosyl-L-methionine + Uroporphyrinogen III <-> S-Adenosyl-L-homocysteine + H+ + Precorrin 1  (cytosol)
   Genes: HMPREF9603_RS01050 or HMPREF9603_RS00975 or HMPREF9603_RS01535

9. precorrin-2 C20-methyltransferase, EC 2.1.1.130
   S-Adenosyl-L-methionine + dihydrosirohydrochlorin -> S-Adenosyl-L-homocysteine + H+ + Precorrin 3 A  (cytosol)
   Genes: 765105.8.2184.peg

10. sirohydrochlorin dehydrogenase (NAD), EC 1.3.1.76, 2.1.1.107
   dihydrosirohydrochlorin + NAD+ -> H+ + NADH + sirohydrochlorin  (cytosol)
   Genes: 765105.8.2080_2.peg or 765105.8.2187_1.peg or 765105.8.2204_2.peg

11. sirohydrochlorin ferrochelatase, EC 2.1.1.107, 1.3.1.76, 4.99.1.4
   Fe2+ + sirohydrochlorin -> 3 H+ + Siroheme  (cytosol)

12. precorrin-6A reductase, EC 1.3.1.54
   cobalt-precorrin 6 + H+ + NADPH -> cobalt-dihydro-precorrin 6 + NADP+  (cytosol)
   Genes: 765105.8.2205_15.peg

13. precorrin-6Y C5,15-methyltransferase (decarboxylating), EC 2.1.1.132
   2 S-Adenosyl-L-methionine + cobalt-dihydro-precorrin 6 -> 2 S-Adenosyl-L-homocysteine + CO2 + cobalt-precorrin 8 + H+  (cytosol)
   Genes: 765105.8.2201_21.peg

14. precorrin-8X methylmutase, EC 5.4.1.2
   cobalt-precorrin 8 <-> Cobyrinate  (cytosol)
   Genes: 765105.8.2195_24.peg

15. Cob(II)yrinate a,c-diamide synthase (glutamine-hydrolysing), EC 6.3.1.-
   2 ATP + Cobyrinate + 2 L-glutamine + H2O -> 2 ADP + Cob(II)yrinate a,c diamide + 2 L-glutamate + H+ + Diphosphate  (cytosol)
   Genes: 765105.8.2203_27.peg

16. Oxygen Independent coproporphyrinogen-III oxidase, EC 1.3.99.22
   2 S-Adenosyl-L-methionine + Coproporphyrinogen III -> 2 CO2 + 2 5-Deoxyadenosine + 2 L-methionine + Protoporphyrinogen IX  (cytosol)

17. cob(I)yrinic acid a,c-diamide adenosyltransferase, EC 2.5.1.17
   ATP + Cob(I)yrinate a,c diamide + H+ -> Adenosyl cobyrinate diamide + triphosphate(5-)  (cytosol)
   Genes: 765105.8.2202_29.peg or 765105.8.957_31.peg

18. adenosylcobyric acid synthase (glutamine-hydrolysing), EC 6.3.5.10
   Adenosyl cobyrinate diamide + 4 ATP + 4 L-glutamine + 4 H2O -> adenosyl-cobyric acid + 4 ADP + 4 L-glutamate + 4 H+ + 4 phosphate  (cytosol)
   Genes: 765105.8.2182.peg

19. adenosylcobinamide-phosphate synthase, EC 6.3.1.10
   adenosyl-cobyric acid + D-1-Aminopropan-2-ol O-phosphate + ATP -> Adenosyl cobinamide phosphate + ADP + H+ + phosphate  (cytosol)
   Genes: 765105.8.2181_33.peg

20. precorrin-3B C17-methyltransferase, EC 2.1.1.131
   S-Adenosyl-L-methionine + Precorrin 3B -> S-Adenosyl-L-homocysteine + 3 H+ + Precorrin 4  (cytosol)
   Genes: 765105.8.2186_9.peg

21. precorrin-4 C11-methyltransferase, EC 2.1.1.133
   S-Adenosyl-L-methionine + Precorrin 4 -> S-Adenosyl-L-homocysteine + H+ + Precorrin 5  (cytosol)
   Genes: 765105.8.2185.peg

22. Precorrin 5 <=> Precorrin 6X, EC 2.1.1.152
   S-Adenosyl-L-methionine + H2O + Precorrin 5 -> Acetate + S-Adenosyl-L-homocysteine + H+ + Precorrin 6A  (cytosol)
   Genes: 765105.8.459.peg

23. precorrin-6A reductase, EC 1.3.1.54
   H+ + NADPH + Precorrin 6A -> NADP+ + Precorrin 6B  (cytosol)
   Genes: 765105.8.2205_15.peg

24. precorrin-8X methylmutase, EC 5.4.1.2
   H+ + Precorrin 8 -> Hydrogenobyrinate  (cytosol)
   Genes: 765105.8.2195_24.peg

25. Hydrogenobyrinate  <=> Hydrogenobyrinate a,c diamide, EC 6.3.5.9, 6.3.5.11
   2 ATP + 2 L-glutamine + H2O + Hydrogenobyrinate -> 2 ADP + 2 L-glutamate + H+ + Hydrogenobyrinate a,c diamide + Diphosphate  (cytosol)
   Genes: 765105.8.2203_27.peg

26. cobaltochelatase, EC 6.6.1.2
   ATP + Co2+ + H2O + Hydrogenobyrinate a,c diamide -> ADP + Cob(II)yrinate a,c diamide + 3 H+ + phosphate  (cytosol)
   Genes: 765105.8.1385_48_47.peg or 765105.8.1385_48_47.peg or 765105.8.1386_48_47.peg or 765105.8.1386_48_47.peg or 765105.8.1843_48.peg or 765105.8.1844_48_47.peg or 765105.8.1844_48_47.peg

27. alpha-ribazole 5-phosphate phosphatase, EC 3.1.3.-
   N1-(5-Phospho-alpha-D-ribosyl)-5,6-dimethylbenzimidazole + H2O -> phosphate + N1-(alpha-D-ribosyl)-5,6-dimethylbenzimidazole  (cytosol)

Genes: 765105.8.2206_35.peg, 765105.8.2181_33.peg, 765105.8.2182.peg, WP_002547392.1, HMPREF9603_RS03220, HMPREF9603_RS03210, 765105.8.2207_37.peg, HMPREF9603_RS00985, 765105.8.1385_48_47.peg, 765105.8.1386_48_47.peg, 765105.8.1843_48.peg, 765105.8.1844_48_47.peg, 765105.8.2186_9.peg, 765105.8.2201_21.peg, 765105.8.2205_15.peg, 765105.8.2195_24.peg, 765105.8.2202_29.peg, 765105.8.957_31.peg, 765105.8.2203_27.peg, HMPREF9603_RS00975, HMPREF9603_RS01535, HMPREF9603_RS01050, 765105.8.2185.peg, 765105.8.2184.peg, 765105.8.459.peg, 765105.8.2080_2.peg, 765105.8.2187_1.peg, 765105.8.2204_2.peg